# Biosynthesis of cofactors - Rickettsia peacockii
KEGG pathway rpk01240
Organism: Rickettsia peacockii (Prokaryotes > Bacteria > Alphaproteobacteria > Rickettsia)
Derived from the reference map by orthology, which does not show that the pathway is active here.
Class: Pathway map

## Pyrimidine ribonucleotide biosynthesis, UMP => UDP/UTP,CDP/CTP (module M00052, complete in this genome)
(1) UMP <=> UDP. ATP + UMP <=> ADP + UDP (R00158, EC 2.7.4.22). Catalysed by uridylate kinase: pyrH (RPR_01235).
(2) UDP <=> UTP. ATP + UDP <=> ADP + UTP (R00156, EC 2.7.4.6). Catalysed by nucleoside-diphosphate kinase: ndk (RPR_02500).
(3) UTP => CTP. ATP + UTP + Ammonia <=> ADP + Orthophosphate + CTP (R00571, EC 6.3.4.2). Catalysed by CTP synthase: RPR_05935. Alternatively: ATP + UTP + L-Glutamine + H2O <=> ADP + Orthophosphate + CTP + L-Glutamate (R00573, EC 6.3.4.2). Catalysed by CTP synthase: RPR_05935.
(4) CTP <=> CDP. ATP + CDP <=> ADP + CTP (R00570, EC 2.7.4.6). Catalysed by nucleoside-diphosphate kinase: ndk.

## Lipoic acid biosynthesis, plants and bacteria, octanoyl-ACP => dihydrolipoyl-E2/H (module M00881, complete in this genome)
(1) Octanoyl-[acp] => [Lipoyl-carrier protein E2]-N6-octanoyl-L-lysine. Octanoyl-[acp] + Lipoyl-carrier protein E2 <=> [Lipoyl-carrier protein E2]-N6-octanoyl-L-lysine + Acyl-carrier protein (R12427, EC 2.3.1.181). Catalysed by lipoyl(octanoyl) transferase: lipB (RPR_07680).
(2) [Lipoyl-carrier protein E2]-N6-octanoyl-L-lysine => Enzyme N6-(dihydrolipoyl)lysine. [Lipoyl-carrier protein E2]-N6-octanoyl-L-lysine + [Fe-S] cluster scaffold protein carrying a [4Fe-4S]2+ cluster + 2 S-Adenosyl-L-methionine + 2 Reduced [2Fe-2S] ferredoxin + 8 H+ <=> Enzyme N6-(dihydrolipoyl)lysine + [Fe-S] cluster scaffold protein + 2 Hydrogen sulfide + 4 Fe2+ + 2 L-Methionine + 2 5'-Deoxyadenosine + 2 Oxidized [2Fe-2S] ferredoxin (R12423, EC 2.8.1.8). Catalysed by lipoyl synthase: RPR_03265.
(3) From the substrate of step 1: Octanoyl-[acp] => [Glycine cleavage system H]-N6-octanoyl-L-lysine. Octanoyl-[acp] + Glycine cleavage system H <=> [Glycine cleavage system H]-N6-octanoyl-L-lysine + Acyl-carrier protein (R12428, EC 2.3.1.181). Catalysed by lipoyl(octanoyl) transferase: lipB.
(4) [Glycine cleavage system H]-N6-octanoyl-L-lysine => Dihydrolipoylprotein. [Glycine cleavage system H]-N6-octanoyl-L-lysine + [Fe-S] cluster scaffold protein carrying a [4Fe-4S]2+ cluster + 2 S-Adenosyl-L-methionine + 2 Reduced [2Fe-2S] ferredoxin + 8 H+ <=> Dihydrolipoylprotein + [Fe-S] cluster scaffold protein + 2 Hydrogen sulfide + 4 Fe2+ + 2 L-Methionine + 2 5'-Deoxyadenosine + 2 Oxidized [2Fe-2S] ferredoxin (R12424, EC 2.8.1.8). Catalysed by lipoyl synthase: RPR_03265.

## Pimeloyl-ACP biosynthesis, BioC-BioH pathway, malonyl-ACP => pimeloyl-ACP (module M00572, partly present)
(1) Malonyl-[acyl-carrier protein] => Malonyl-[acp] methyl ester. Reaction R09543. No gene is listed for this step.
(2) Malonyl-[acp] methyl ester => 3-Ketoglutaryl-[acp] methyl ester. Malonyl-[acp] methyl ester + Malonyl-[acyl-carrier protein] <=> 3-Ketoglutaryl-[acp] methyl ester + CO2 + Acyl-carrier protein (R10115, EC 2.3.1.179). Catalysed by 3-oxoacyl-[acyl-carrier-protein] synthase II: RPR_03070.
(3) 3-Ketoglutaryl-[acp] methyl ester => 3-Hydroxyglutaryl-[acp] methyl ester. 3-Ketoglutaryl-[acp] methyl ester + NADPH + H+ <=> 3-Hydroxyglutaryl-[acp] methyl ester + NADP+ (R10116, EC 1.1.1.100). Catalysed by 3-oxoacyl-[acyl-carrier protein] reductase: fabG (RPR_03080).
(4) 3-Hydroxyglutaryl-[acp] methyl ester => Enoylglutaryl-[acp] methyl ester. 3-Hydroxyglutaryl-[acp] methyl ester <=> Enoylglutaryl-[acp] methyl ester + H2O (R10117, EC 4.2.1.59). Catalysed by 3-hydroxyacyl-[acyl-carrier-protein] dehydratase: fabZ (RPR_00040).
(5) Enoylglutaryl-[acp] methyl ester => Glutaryl-[acp] methyl ester. Enoylglutaryl-[acp] methyl ester + NADPH + H+ <=> Glutaryl-[acp] methyl ester + NADP+ (R10118, EC 1.3.1.10). Catalysed by enoyl-[acyl-carrier protein] reductase I: RPR_06795.
(6) Glutaryl-[acp] methyl ester => 3-Ketopimeloyl-[acp] methyl ester. Glutaryl-[acp] methyl ester + Malonyl-[acyl-carrier protein] <=> 3-Ketopimeloyl-[acp] methyl ester + CO2 + Acyl-carrier protein (R10119, EC 2.3.1.179). Catalysed by 3-oxoacyl-[acyl-carrier-protein] synthase II: RPR_03070.
(7) 3-Ketopimeloyl-[acp] methyl ester => 3-Hydroxypimeloyl-[acp] methyl ester. 3-Ketopimeloyl-[acp] methyl ester + NADPH + H+ <=> 3-Hydroxypimeloyl-[acp] methyl ester + NADP+ (R10120, EC 1.1.1.100). Catalysed by 3-oxoacyl-[acyl-carrier protein] reductase: fabG.
(8) 3-Hydroxypimeloyl-[acp] methyl ester => Enoylpimeloyl-[acp] methyl ester. 3-Hydroxypimeloyl-[acp] methyl ester <=> Enoylpimeloyl-[acp] methyl ester + H2O (R10121, EC 4.2.1.59). Catalysed by 3-hydroxyacyl-[acyl-carrier-protein] dehydratase: fabZ.
(9) Enoylpimeloyl-[acp] methyl ester => Pimeloyl-[acyl-carrier protein] methyl ester. Enoylpimeloyl-[acp] methyl ester + NADPH + H+ <=> Pimeloyl-[acyl-carrier protein] methyl ester + NADP+ (R10122, EC 1.3.1.10). Catalysed by enoyl-[acyl-carrier protein] reductase I: RPR_06795.
(10) Pimeloyl-[acyl-carrier protein] methyl ester => Pimeloyl-[acyl-carrier protein]. Reaction R09725. No gene is listed for this step.

## Ubiquinone biosynthesis, prokaryotes, chorismate (+ polyprenyl-PP) => ubiquinol (module M00117, partly present)
(1) Chorismate <=> 4-Hydroxybenzoate. Reaction R01302. No gene is listed for this step.
(2) 4-Hydroxybenzoate + all-trans-Polyprenyl diphosphate => 4-Hydroxy-3-polyprenylbenzoate. all-trans-Polyprenyl diphosphate + 4-Hydroxybenzoate <=> 4-Hydroxy-3-polyprenylbenzoate + Diphosphate (R05000, EC 2.5.1.39). Catalysed by 4-hydroxybenzoate polyprenyltransferase: ubiA (RPR_06505).
(3) 4-Hydroxy-3-polyprenylbenzoate => 2-Polyprenylphenol. 2-Polyprenylphenol + CO2 <=> 4-Hydroxy-3-polyprenylbenzoate (R04985, EC 4.1.1.98). Catalysed by 4-hydroxy-3-polyprenylbenzoate decarboxylase: RPR_05180; flavin prenyltransferase: RPR_00695.
(4) 2-Polyprenylphenol => 2-Polyprenyl-6-hydroxyphenol. Reaction R08768. No gene is listed for this step.
(5) 2-Polyprenyl-6-hydroxyphenol => 2-Polyprenyl-6-methoxyphenol. 2-Polyprenyl-6-hydroxyphenol + S-Adenosyl-L-methionine <=> 2-Polyprenyl-6-methoxyphenol + S-Adenosyl-L-homocysteine (R08769, EC 2.1.1.222). Catalysed by 2-polyprenyl-6-hydroxyphenyl methylase / 3-demethylubiquinone-9 3-methyltransferase: RPR_07250.
(6) 2-Polyprenyl-6-methoxyphenol => 2-Methoxy-6-all-trans-polyprenyl-1,4-benzoquinol. 2-Polyprenyl-6-methoxyphenol + Oxygen <=> 2-Methoxy-6-all-trans-polyprenyl-1,4-benzoquinol + H2O (R12658, EC 1.14.13.-). Catalysed by 2-octaprenyl-6-methoxyphenol hydroxylase: RPR_03790.
(7) 2-Methoxy-6-all-trans-polyprenyl-1,4-benzoquinol => 5-Methoxy-2-methyl-3-(all-trans-polyprenyl)benzene-1,4-diol. S-Adenosyl-L-methionine + 2-Methoxy-6-all-trans-polyprenyl-1,4-benzoquinol <=> S-Adenosyl-L-homocysteine + 5-Methoxy-2-methyl-3-(all-trans-polyprenyl)benzene-1,4-diol (R09737, EC 2.1.1.201). Catalysed by demethylmenaquinone methyltransferase / 2-methoxy-6-polyprenyl-1,4-benzoquinol methylase: ubiE (RPR_06415).
(8) 5-Methoxy-2-methyl-3-(all-trans-polyprenyl)benzene-1,4-diol => 3-Demethylubiquinol. 5-Methoxy-2-methyl-3-(all-trans-polyprenyl)benzene-1,4-diol + Reduced acceptor + Oxygen <=> 3-Demethylubiquinol + Acceptor + H2O (R12067, EC 1.14.99.60). Catalysed by 3-demethoxyubiquinol 3-hydroxylase: RPR_02025.
(9) 3-Demethylubiquinol => Ubiquinol. S-Adenosyl-L-methionine + 3-Demethylubiquinol <=> S-Adenosyl-L-homocysteine + Ubiquinol (R12657, EC 2.1.1.64). Catalysed by 2-polyprenyl-6-hydroxyphenyl methylase / 3-demethylubiquinone-9 3-methyltransferase: RPR_07250.

## Heme biosynthesis, plants and bacteria, glutamate => heme (module M00121, partly present)
(1) L-Glutamate => L-Glutamyl-tRNA(Glu). tRNA(Glu) + L-Glutamate + ATP <=> L-Glutamyl-tRNA(Glu) + Diphosphate + AMP (R05578, EC 6.1.1.17). Catalysed by glutamyl-tRNA synthetase: RPR_07085, gltX (RPR_07255).
(2) L-Glutamyl-tRNA(Glu) => (S)-4-Amino-5-oxopentanoate. Reaction R04109. No gene is listed for this step.
(3) (S)-4-Amino-5-oxopentanoate => 5-Aminolevulinate. Reaction R02272. No gene is listed for this step.
(4) 5-Aminolevulinate => Porphobilinogen. 2 5-Aminolevulinate <=> Porphobilinogen + 2 H2O (R00036, EC 4.2.1.24). Catalysed by porphobilinogen synthase: RPR_00680.
(5) Porphobilinogen => Hydroxymethylbilane. 4 Porphobilinogen + H2O <=> Hydroxymethylbilane + 4 Ammonia (R00084, EC 2.5.1.61). Catalysed by hydroxymethylbilane synthase: hemC (RPR_05315).
(6) Hydroxymethylbilane => Uroporphyrinogen III. Reaction R03165. No gene is listed for this step.
(7) Uroporphyrinogen III => Coproporphyrinogen III. Uroporphyrinogen III <=> Coproporphyrinogen III + 4 CO2 (R03197, EC 4.1.1.37). Catalysed by uroporphyrinogen decarboxylase: hemE (RPR_07765).
(8) Coproporphyrinogen III => Protoporphyrinogen IX. Coproporphyrinogen III + Oxygen <=> Protoporphyrinogen IX + 2 CO2 + 2 H2O (R03220, EC 1.3.3.3). Catalysed by coproporphyrinogen III oxidase: RPR_07740.
(9) Protoporphyrinogen IX => Protoporphyrin. Protoporphyrinogen IX + 3 Acceptor <=> Protoporphyrin + 3 Reduced acceptor (R12605, EC 1.3.99.-). Catalysed by protoporphyrinogen IX oxidase: RPR_07755.
(10) Protoporphyrin => Heme. Protoporphyrin + Fe2+ <=> Heme + 2 H+ (R00310, EC 4.98.1.1). Catalysed by protoporphyrin/coproporphyrin ferrochelatase: hemH (RPR_07760).

## C1-unit interconversion, prokaryotes (module M00140, partly present)
(1) Tetrahydrofolate => 5,10-Methylenetetrahydrofolate. 5,10-Methylenetetrahydrofolate + Glycine + H2O <=> Tetrahydrofolate + L-Serine (R00945, EC 2.1.2.1). Catalysed by glycine hydroxymethyltransferase: glyA (RPR_03260).
(2) 5,10-Methylenetetrahydrofolate <=> 5,10-Methenyltetrahydrofolate. 5,10-Methylenetetrahydrofolate + NADP+ <=> 5,10-Methenyltetrahydrofolate + NADPH (R01220, EC 1.5.1.5). Catalysed by methylenetetrahydrofolate dehydrogenase (NADP+) / methenyltetrahydrofolate cyclohydrolase: RPR_00445.
(3) 5,10-Methenyltetrahydrofolate <=> 10-Formyltetrahydrofolate. 5,10-Methenyltetrahydrofolate + H2O <=> 10-Formyltetrahydrofolate + H+ (R01655, EC 3.5.4.9). Catalysed by methylenetetrahydrofolate dehydrogenase (NADP+) / methenyltetrahydrofolate cyclohydrolase: RPR_00445.
(4) 10-Formyltetrahydrofolate => Tetrahydrofolate. Reaction R00943. No gene is listed for this step.

## Adenine ribonucleotide biosynthesis, IMP => ADP,ATP (module M00049, partly present)
(1) IMP => N6-(1,2-Dicarboxyethyl)-AMP. Reaction R01135. No gene is listed for this step.
(2) N6-(1,2-Dicarboxyethyl)-AMP => AMP. Reaction R01083. No gene is listed for this step.
(3) AMP => ADP. ATP + AMP <=> 2 ADP (R00127, EC 2.7.4.3). Catalysed by adenylate kinase: adk (RPR_06125).
(4) ADP => ATP. ATP + NDP <=> ADP + Nucleoside triphosphate (R00331, EC 2.7.4.6). Catalysed by nucleoside-diphosphate kinase: ndk.

## Further reactions
  Demethylmenaquinol => Menaquinol. Demethylmenaquinol + S-Adenosyl-L-methionine <=> Menaquinol + S-Adenosyl-L-homocysteine (R09736, EC 2.1.1.163). Catalysed by demethylmenaquinone methyltransferase / 2-methoxy-6-polyprenyl-1,4-benzoquinol methylase: ubiE.
  Coproporphyrin III => Fe-coproporphyrin III. Fe-coproporphyrin III + 2 H+ <=> Coproporphyrin III + Fe2+ (R11329, EC 4.99.1.9). Catalysed by protoporphyrin/coproporphyrin ferrochelatase: hemH.
  Glycine => 5-Aminolevulinate. Succinyl-CoA + Glycine <=> 5-Aminolevulinate + CoA + CO2 (R00830, EC 2.3.1.37). Catalysed by 5-aminolevulinate synthase: RPR_04980.
  Dihydropteroate => Dihydrofolate. ATP + Dihydropteroate + L-Glutamate <=> ADP + Orthophosphate + Dihydrofolate (R02237, EC 6.3.2.12, 6.3.2.17). Catalysed by dihydrofolate synthase / folylpolyglutamate synthase: RPR_00180.
  UDP-glucose => UDP-glucuronate. UDP-glucose + H2O + 2 NAD+ <=> UDP-glucuronate + 2 NADH + 2 H+ (R00286, EC 1.1.1.22). Catalysed by UDPglucose 6-dehydrogenase: RPR_04805.
  L-Valine <=> 3-Methyl-2-oxobutanoic acid. L-Valine + 2-Oxoglutarate <=> 3-Methyl-2-oxobutanoic acid + L-Glutamate (R01214, EC 2.6.1.42). Catalysed by branched-chain amino acid aminotransferase: RPR_05550.
  Dephospho-CoA => CoA. ATP + Dephospho-CoA <=> ADP + CoA (R00130, EC 2.7.1.24). Catalysed by dephospho-CoA kinase: coaE (RPR_01470).
  Heme => Heme O. Heme + H2O + trans,trans-Farnesyl diphosphate <=> Heme O + Diphosphate (R07411, EC 2.5.1.141). Catalysed by heme o synthase: RPR_06940.
  Heme O => Heme A. Heme O + H2O + 2 Acceptor <=> Heme A + 2 Reduced acceptor (R07412, EC 1.17.99.9). Catalysed by heme a synthase: RPR_02195.
  GTP => 7,8-Dihydroneopterin 3'-triphosphate. GTP + H2O <=> 7,8-Dihydroneopterin 3'-triphosphate + Formate (R00424, EC 3.5.4.16). Catalysed by GTP cyclohydrolase IA: folE (RPR_05900).
  7,8-Dihydroneopterin 3'-triphosphate => 6-Pyruvoyltetrahydropterin. 7,8-Dihydroneopterin 3'-triphosphate <=> 6-Pyruvoyltetrahydropterin + Triphosphate (R04286, EC 4.2.3.12). Catalysed by 6-pyruvoyltetrahydropterin/6-carboxytetrahydropterin synthase: RPR_02095.
  NAD+ => NADP+. ATP + NAD+ <=> ADP + NADP+ (R00104, EC 2.7.1.23). Catalysed by NAD+ kinase: ppnK (RPR_00590).
  Tetrahydrofolate <=> THF-L-glutamate. ATP + Tetrahydrofolate + L-Glutamate <=> ADP + Orthophosphate + THF-L-glutamate (R00942, EC 6.3.2.17). Catalysed by dihydrofolate synthase / folylpolyglutamate synthase: RPR_00180.
  Enzyme N6-(dihydrolipoyl)lysine <=> Enzyme N6-(lipoyl)lysine. Enzyme N6-(dihydrolipoyl)lysine + NAD+ <=> Enzyme N6-(lipoyl)lysine + NADH + H+ (R07618, EC 1.8.1.4). Catalysed by dihydrolipoyl dehydrogenase: RPR_04940, RPR_05390.
  L-Cysteine => [Enzyme]-S-sulfanylcysteine. [Enzyme]-cysteine + L-Cysteine <=> [Enzyme]-S-sulfanylcysteine + L-Alanine (R07460, EC 2.8.1.7). Catalysed by cysteine desulfurase: RPR_04680, RPR_04685.
  THF-polyglutamate <=> THF-polyglutamate. ATP + THF-polyglutamate(n) + L-Glutamate <=> ADP + Orthophosphate + THF-polyglutamate(n+1) (R04241, EC 6.3.2.17). Catalysed by dihydrofolate synthase / folylpolyglutamate synthase: RPR_00180.

## Modules complete in this genome
  Pyrimidine ribonucleotide biosynthesis, UMP => UDP/UTP,CDP/CTP (M00052)
  Lipoic acid biosynthesis, plants and bacteria, octanoyl-ACP => dihydrolipoyl-E2/H (M00881)
